One subsystem of AGORA2 Helicobacter pylori GAM252T, a genome-scale metabolic model of Helicobacter pylori GAM252T, version 2.01: 4 reactions and 3 genes.
Reactions are grouped by the subsystem they have in other AGORA2 strains.

1. Dimethylallyltranstransferase, EC 2.5.1.1
   Dimethylallyl diphosphate + Isopentenyl diphosphate → Geranyl diphosphate + Diphosphate  (cytoplasm)
   Genes: unknown gene and HMPREF1414_RS07970 and unknown genes

2. Geranyltranstransferase, EC 2.5.1.10
   Geranyl diphosphate + Isopentenyl diphosphate → Farnesyl diphosphate + Diphosphate  (cytoplasm)
   Genes: unknown genes and HMPREF1414_RS07970 and unknown gene) or HMPREF1414_RS07970

3. Farnesyltranstransferase (Trans, Trans, Cis-Geranylgeranyl Diphosphate-Generating), EC 2.5.1.-
   Farnesyl diphosphate + Isopentenyl diphosphate → Diphosphate + trans,trans,cis-Geranylgeranyl diphosphate  (cytoplasm)
   Genes: HMPREF1414_RS05620

4. Squalene epoxidase (nad[c])
   H+ + NADH + O2 + squalene → (S)-2,3-epoxysqualene + H2O + NAD+  (cytoplasm)
   Genes: WP_001949231.1

Genes: HMPREF1414_RS07970, HMPREF1414_RS05620, WP_001949231.1

Subsystem: Cholesterol metabolism